1897012.0 (lanl/friendlyNets): One carbon pool by folate
Organism: Oscillibacter sp. CAG:241_62_21
6 reactions and 4 genes.
The model file names no subsystems; reactions are grouped by the subsystem or pathway that their identifiers have in BiGG, VMH, KEGG or MetaCyc, so a group may be only a fragment of its pathway.

1. 5-Formiminotetrahydrofolate ammonia-lyase (cyclizing), EC 4.3.1.4
   5-10-Methenyltetrahydrofolate + NH3 => 5-Formiminotetrahydrofolate + 2 H+  (cytosol)
   Genes: OLA49264.1

2. Formate:tetrahydrofolate ligase (ADP-forming), EC 6.3.4.3
   Formate + ATP + Tetrahydrofolate => ADP + Phosphate + 10-Formyltetrahydrofolate  (cytosol)
   Genes: OLA50044.1

3. S-Aminomethyldihydrolipoylprotein:(6S)-tetrahydrofolate aminomethyltransferase (ammonia-forming), EC 2.1.2.10
   H2O + 5-10-Methenyltetrahydrofolate <=> 5-Formyltetrahydrofolate + H+  (cytosol)
   Genes: OLA51962.1

4. 5,6,7,8-Tetrahydrofolate:NADP+ oxidoreductase, EC 1.5.1.3
   NADP + Tetrahydrofolate <=> NADPH + H+ + Dihydrofolate  (cytosol)
   Genes: OLA50619.1

5. Dihydrofolate:NADP+ oxidoreductase, EC 1.5.1.3
   Dihydrofolate + NADP <=> Folate + NADPH + H+  (cytosol)
   Genes: OLA50619.1

6. 5-methyltetrahydrofolate:NAD+ oxidoreductase, EC 1.5.1.20
   NADH + H+ + 5-10-Methylenetetrahydrofolate => NAD + 5-Methyltetrahydrofolate  (cytosol)